One subsystem of Dermacoccus_nishinomiyaensis (opencobra/cobratoolbox), a genome-scale metabolic model of Dermacoccus nishinomiyaensis: 26 reactions and 26 genes.

1. 1-Pyrroline-4-hydroxy-2-carboxylate aminohydrolase (decyclizing)
   H2O + H+ + 1-Pyrroline-4-hydroxy-2-carboxylate ⇌ Ammonium + 2,5-Dioxopentanoate  (cytosol)
   Genes: g.244937.CDS.1322

2. N-acetylornithine carbamoyltransferase
   Carbamoyl phosphate + N(2)-acetyl-L-ornithine → phosphate + N-Acetyl-L-citrulline  (cytosol)
   Genes: g.244937.CDS.1154

3. Trans-aconitate methyltransferase, EC 2.1.1.144
   trans-Aconitate + S-Adenosyl-L-methionine → E-3-carboxy-2-pentenedioate 6-methyl ester + S-Adenosyl-L-homocysteine  (cytosol)
   Genes: g.244937.CDS.2082

4. acetylornithine transaminase, EC 2.6.1.11
   2-Oxoglutarate + N(2)-acetyl-L-ornithine ⇌ L-glutamate(1-) + 2-acetamido-5-oxopentanoate  (cytosol)
   Genes: g.244937.CDS.992

5. glutamate 5-kinase, EC 2.7.2.11
   L-glutamate(1-) + ATP → ADP + L-Glutamate 5-phosphate  (cytosol)
   Genes: g.244937.CDS.1824

6. Glutamate-5-semialdehyde dehydrogenase, reversible
   H+ + NADPH + L-Glutamate 5-phosphate ⇌ NADP+ + phosphate + L-Glutamate 5-semialdehyde  (cytosol)
   Genes: g.244937.CDS.1541

7. ornithine transacetylase, EC 2.3.1.35
   L-glutamate(1-) + N(2)-acetyl-L-ornithine ⇌ N-acetyl-L-glutamate(2-) + Ornithine  (cytosol)
   Genes: g.244937.CDS.1732

8. acetylglutamate kinase, EC 2.7.2.8
   ATP + N-acetyl-L-glutamate(2-) → ADP + N-acetyl-L-gamma-glutamyl phosphate(3-)  (cytosol)
   Genes: g.244937.CDS.1799 or g.244937.CDS.1799

9. putative succinylornthine synthesis (hypothetical reaction)
   Ornithine + Succinate → H2O + N2-Succinyl-L-ornithine  (cytosol)

10. N-succinyl-L-ornithine transcarbamylase
   Carbamoyl phosphate + N2-Succinyl-L-ornithine → phosphate + N-succinyl-L-citrulline  (cytosol)

11. N-succinyl-L-citrulline desuccinylase (spontaneous)
   H2O + N-succinyl-L-citrulline → H+ + L-citrulline + Succinate  (cytosol)

12. ornithine cyclodeaminase, EC 4.3.1.12
   Ornithine → Ammonium + L-proline  (cytosol)
   Genes: g.244937.CDS.2374

13. L-ProlineNADP+ 5-oxidoreductase
   NADP+ + L-proline ⇌ 2 H+ + NADPH + 1-Pyrroline-5-carboxylate  (cytosol)
   Genes: g.244937.CDS.2187

14. L-ProlineNAD+ 5-oxidoreductase, EC 1.5.1.2, 1.5.99.8
   NAD+ + L-proline → 2 H+ + NADH + 1-Pyrroline-5-carboxylate  (cytosol)
   Genes: g.244937.CDS.2187

15. Proline dehydrogenase, EC 1.5.-.-, 1.5.99.8
   FAD + L-proline → H+ + FADH2 + 1-Pyrroline-5-carboxylate  (cytosol)
   Genes: g.244937.CDS.2568 or g.244937.CDS.2172

16. agmatinase, EC 3.5.3.11
   H2O + agmatinium(2+) → Putrescine + Urea  (cytosol)
   Genes: g.244937.CDS.2158

17. urease, EC 3.5.1.5
   H2O + 2 H+ + Urea → 2 Ammonium + CO2  (cytosol)
   Genes: (unknown gene and g.244937.CDS.105 and g.244937.CDS.66) or (g.244937.CDS.880 and g.244937.CDS.816 and g.244937.CDS.435 and unknown gene)

18. amidase, EC 3.5.1.4
   H2O + 4-Guanidinobutanamide → Ammonium + 4-Guanidinobutanoate  (cytosol)
   Genes: g.244937.CDS.176

19. amidase, EC 3.5.1.11, 3.5.1.4
   H2O + 2-Phenylacetamide → Ammonium + phenylacetate  (cytosol)
   Genes: g.244937.CDS.176

20. amidase, EC 3.5.1.4
   H2O + Acetamide → Ammonium + acetate  (cytosol)
   Genes: g.244937.CDS.176

21. amidase, EC 3.5.1.4
   H2O + Acrylamide → Ammonium + acrylate  (cytosol)
   Genes: g.244937.CDS.176

22. L-erythro-4-Hydroxyglutamate:2-oxoglutarate aminotransferase, EC 2.6.1.23
   2-Oxoglutarate + erythro-4-hydroxy-L-glutamate(1-) → L-glutamate(1-) + 4-hydroxy-2-oxoglutarate(2-)  (cytosol)
   Genes: g.244937.CDS.864 or g.244937.CDS.1774 or g.244937.CDS.1065 or g.244937.CDS.1803

23. gamma-glutamyl-gamma aminobutyric acid dehydrogenase, EC 1.2.1.-
   H2O + NADP+ + gamma-glutamyl-gamma-butyraldehyde ⇌ 2 H+ + NADPH + gamma-glutamyl-gamma aminobutyric acid  (cytosol)
   Genes: g.244937.CDS.2409 or g.244937.CDS.2795

24. Gamma-glutamyl-gamma aminobutyric acid dehydrogenase, NAD
   H2O + NAD+ + gamma-glutamyl-gamma-butyraldehyde ⇌ 2 H+ + NADH + gamma-glutamyl-gamma aminobutyric acid  (cytosol)
   Genes: g.244937.CDS.2795 or g.244937.CDS.2409

25. methylthioadenosine nucleosidase, EC 3.2.2.16, 3.2.2.9
   H2O + 5-Methylthioadenosine → Adenine + 5-Methylthio-D-ribose  (cytosol)
   Genes: g.244937.CDS.1653 and g.244937.CDS.1653

26. Proline dehydrogenase (trans-4-Hydroxy-L-proline)
   FAD + trans-4-hydroxy-L-proline ⇌ H+ + FADH2 + L-1-Pyrroline-3-hydroxy-5-carboxylate  (cytosol)
   Genes: g.244937.CDS.2568 or g.244937.CDS.2172

Subsystem: Arginine and Proline Metabolism